Alanine biosynthesis in Shigella dysenteriae M131649
Subsystem of Shigella dysenteriae M131649 SEED model (ModelSEED/ProjectNotebooks), a genome-scale metabolic model of Shigella dysenteriae M131649. It holds 3 reactions and 5 genes.

- Pyruvate + L-Valine <-> L-Alanine + 3-Methyl-2-oxobutanoate in the cytosol. L-Valine:pyruvate aminotransferase (EC 2.6.1.66), encoded by peg.3117.
- L-Alanine <-> D-Alanine in the cytosol. L-Alanine racemase (EC 5.1.1.1), encoded by peg.5404 or peg.5405 or peg.611.
- 2-Oxoglutarate + L-Valine <-> L-Glutamate + 3-Methyl-2-oxobutanoate in the cytosol. L-Valine:2-oxoglutarate aminotransferase (EC 2.6.1.6), encoded by peg.2099.

Genes: peg.3117, peg.5404, peg.5405, peg.611, peg.2099